One subsystem of Path2Models BMID000000140587, a genome-scale metabolic model of Staphylococcus haemolyticus (strain JCSC1435): 44 reactions and 38 genes.
The model assigns no subsystems; reactions are grouped by the KEGG pathway of their KEGG reaction, so a group may be only a fragment of its pathway. Arrows are two-way because the pipeline did not curate directions.

1. L-Glutamate:ammonia ligase (ADP-forming), EC 6.3.1.2
   H(+) + L-glutamine zwitterion + ADP + phosphate <-> NH4(+) + ATP + L-glutamate  (intracellular)
   Genes: SH1600

2. L-glutamate:NAD+ oxidoreductase (deaminating), EC 1.4.1.2, 1.4.1.3, 1.4.1.4
   H2O + NAD(+) + L-glutamate <-> H(+) + NADH(2-) + NH4(+) + 2-oxoglutarate  (intracellular)
   Genes: SH1992 or SH2539 or SH2540 or MetaCyc_GJX7_2049_MONOMER

3. L-Ornithine:2-oxo-acid aminotransferase, EC 2.6.1.13
   L-ornithinium(1+) + 2-oxoglutarate <-> L-glutamic 5-semialdehyde zwitterion + L-glutamate  (intracellular)
   Genes: SH1993 or MetaCyc_GJX7_2050_MONOMER

4. L-Glutamate 5-semialdehyde:NAD+ oxidoreductase, EC 1.5.1.12
   H2O + L-glutamic 5-semialdehyde zwitterion + NAD(+) <-> 2 H(+) + NADH(2-) + L-glutamate  (intracellular)
   Genes: SH0500

5. (S)-1-pyrroline-5-carboxylate:NAD+ oxidoreductase, EC 1.5.1.-, 1.5.1.12
   2 H2O + (S)-1-pyrroline-5-carboxylate + NAD(+) <-> H(+) + NADH(2-) + L-glutamate  (intracellular)
   Genes: SH0500

6. (S)-1-pyrroline-5-carboxylate:NADP+ oxidoreductase, EC 1.5.1.12
   2 H2O + (S)-1-pyrroline-5-carboxylate + NADP(+) <-> H(+) + NADPH + L-glutamate  (intracellular)
   Genes: SH0500 or MetaCyc_GJX7_502_MONOMER

7. L-Glutamine amidohydrolase, EC 1.4.1.13, 1.4.7.1, 3.5.1.2, 3.5.1.38, 4.3.3.6, 6.3.5.4, 6.3.5.5
   H2O + L-glutamine zwitterion <-> NH4(+) + L-glutamate  (intracellular)
   Genes: SH1600 or MetaCyc_GJX7_2615_MONOMER or MetaCyc_GJX7_385_MONOMER or MetaCyc_GJX7_1765_MONOMER or MetaCyc_GJX7_1766_MONOMER or MetaCyc_GJX7_2614_MONOMER

8. L-erythro-4-hydroxyglutamate:2-oxoglutarate aminotransferase, EC 2.6.1.1, 2.6.1.23
   2-oxoglutarate + 4-hydroxy-L-glutamate(1-) <-> L-glutamate + D-4-hydroxy-2-oxoglutarate  (intracellular)
   Genes: SH1172

9. D-Aspartate:2-oxoglutarate aminotransferase, EC 2.6.1.21
   4-hydroxy-L-glutamate(1-) + oxaloacetate <-> D-4-hydroxy-2-oxoglutarate + D-aspartate(1-)  (intracellular)
   Genes: SH1172

10. D-4-Hydroxy-2-oxoglutarate glyoxylate-lyase, EC 4.1.1.3, 4.1.2.14, 4.1.3.16
   pyruvate + glyoxylate <-> D-4-hydroxy-2-oxoglutarate  (intracellular)
   Genes: SH2651

11. N2-Acetyl-L-ornithine:L-glutamate N-acetyltransferase, EC 2.3.1.35
   L-ornithinium(1+) + N-acetyl-L-glutamate(2-) <-> N(2)-acetyl-L-ornithine zwitterion + L-glutamate  (intracellular)
   Genes: SH0586

12. N2-Acetyl-L-ornithine amidohydrolase, EC 3.5.1.14, 3.5.1.16
   H2O + N(2)-acetyl-L-ornithine zwitterion <-> L-ornithinium(1+) + acetate  (intracellular)
   Genes: SH0586 or MetaCyc_GJX7_588_MONOMER

13. Carbamoyl-phosphate:L-ornithine carbamoyltransferase, EC 2.1.3.3
   H(+) + L-citrulline zwitterion + phosphate <-> L-ornithinium(1+) + carbamoyl phosphate(2-)  (intracellular)
   Genes: SH0258 or MetaCyc_GJX7_260_MONOMER

14. L-ornithine ammonia-lyase (cyclizing; L-proline-forming), EC 4.3.1.12
   L-ornithinium(1+) <-> L-proline + NH4(+)  (intracellular)
   Genes: SH2453 or MetaCyc_GJX7_2511_MONOMER

15. ATP:carbamate phosphotransferase, EC 2.7.2.2
   2 H(+) + carbamoyl phosphate(2-) + ADP <-> CO(2) + NH4(+) + ATP  (intracellular)
   Genes: SH0259 or MetaCyc_GJX7_261_MONOMER

16. Carbon-dioxide:ammonia ligase (ADP-forming,carbamate-phosphorylating), EC 6.3.4.16
   3 H(+) + carbamoyl phosphate(2-) + 2 ADP + phosphate <-> CO(2) + NH4(+) + H2O + 2 ATP  (intracellular)
   Genes: SH0259

17. L-Arginine iminohydrolase, EC 3.5.3.15, 3.5.3.6
   H2O + L-argininium(1+) <-> NH4(+) + L-citrulline zwitterion  (intracellular)
   Genes: SH0367 or SH1038 or MetaCyc_GJX7_369_MONOMER

18. L-Citrulline:L-aspartate ligase (AMP-forming), EC 6.3.4.5
   H(+) + diphosphate(3-) + AMP + (N(omega)-L-arginino)succinate(1-) <-> L-citrulline zwitterion + ATP + L-aspartate(1-)  (intracellular)
   Genes: SH1989 or MetaCyc_GJX7_2046_MONOMER

19. N-(omega)-Hydroxyarginine,NADPH:oxygen oxidoreductase (nitric-oxide-forming), EC 1.14.13.165, 1.14.13.39
   H(+) + 2 H2O + 2 L-citrulline zwitterion + 2 nitric oxide + NADP(+) <-> 2 H(+) + 2 N(omega)-hydroxyarginine + 2 dioxygen + NADPH  (intracellular)
   Genes: SH1038

20. L-Arginine,NADPH:oxygen oxidoreductase (N-(omega)-hydroxyarginine-forming), EC 1.14.13.165, 1.14.13.39
   H(+) + dioxygen + NADPH + L-argininium(1+) <-> H(+) + N(omega)-hydroxyarginine + H2O + NADP(+)  (intracellular)
   Genes: SH1038

21. L-Proline:NADP+ 5-oxidoreductase, EC 1.5.1.2
   2 H(+) + (S)-1-pyrroline-5-carboxylate + NADPH <-> L-proline + NADP(+)  (intracellular)
   Genes: SH1413 or SH1157

22. trans-4-Hydroxy-L-proline:NADP+ 5-oxidoreductase, EC 1.5.1.12, 1.5.1.2
   H(+) + H(+) + NADPH + 1-pyrroline-3-hydroxy-5-carboxylate <-> NADP(+) + trans-4-hydroxy-L-proline zwitterion  (intracellular)
   Genes: SH1413

23. trans-4-Hydroxy-L-proline:NAD+ 5-oxidoreductase, EC 1.5.1.12, 1.5.1.2
   H(+) + H(+) + NADH(2-) + 1-pyrroline-3-hydroxy-5-carboxylate <-> NAD(+) + trans-4-hydroxy-L-proline zwitterion  (intracellular)
   Genes: SH1413

24. trans-4-Hydroxy-L-proline:(acceptor) oxidoreductase, EC 1.5.-.-, 1.5.1.12, 1.5.99.8
   H(+) + FADH2 + 1-pyrroline-3-hydroxy-5-carboxylate <-> trans-4-hydroxy-L-proline zwitterion + FAD  (intracellular)
   Genes: SH1413

25. L-Proline:NAD+ 5-oxidoreductase, EC 1.5.1.2, 1.5.99.8
   H(+) + H(+) + NADH(2-) + (S)-1-pyrroline-5-carboxylate <-> L-proline + NAD(+)  (intracellular)
   Genes: SH1413 or SH1157

26. L-1-Pyrroline-3-hydroxy-5-carboxylate:NAD+ oxidoreductase, EC 1.5.1.-, 1.5.1.12
   2 H2O + NAD(+) + 1-pyrroline-3-hydroxy-5-carboxylate <-> H(+) + NADH(2-) + 4-hydroxy-L-glutamate(1-)  (intracellular)
   Genes: SH0500 or MetaCyc_GJX7_502_MONOMER

27. L-1-Pyrroline-3-hydroxy-5-carboxylate:NADP+ oxidoreductase, EC 1.5.1.12
   2 H2O + NADP(+) + 1-pyrroline-3-hydroxy-5-carboxylate <-> H(+) + 4-hydroxy-L-glutamate(1-) + NADPH  (intracellular)
   Genes: SH0500

28. L-erythro-4-Hydroxyglutamate:NAD+ oxidoreductase, EC 1.5.1.12, 1.5.99.8
   H2O + L-4-hydroxyglutamate semialdehyde + NAD(+) <-> 2 H(+) + NADH(2-) + 4-hydroxy-L-glutamate(1-)  (intracellular)
   Genes: SH0500 or SH1157

29. 4-aminobutanal:NAD+ 1-oxidoreductase, EC 1.2.1.-, 1.2.1.19, 1.2.1.3
   H2O + 4-ammoniobutanal + NAD(+) <-> 2 H(+) + NADH(2-) + 4-aminobutanoate  (intracellular)
   Genes: SH0547 or SH0913 or SH1033

30. 4-Aminobutyraldehyde:NAD+ oxidoreductase, EC 1.2.1.3
   H2O + 4-ammoniobutanal + NADP(+) <-> 2 H(+) + 4-aminobutanoate + NADPH  (intracellular)
   Genes: SH0547 or SH0913 or SH1033

31. N4-Acetylaminobutanal:NAD+ oxidoreductase, EC 1.2.1.3
   2 H(+) + NADH(2-) + 4-acetamidobutanoate <-> 4-acetamidobutanal + H2O + NAD(+)  (intracellular)
   Genes: SH0547 or SH0913 or SH1033 or MetaCyc_GJX7_1049_MONOMER

32. N-succinyl-L-glutamate 5-semialdehyde:NAD+ oxidoreductase, EC 1.2.1.71
   2 H(+) + NADH(2-) + N-(3-carboxylatopropanoyl)-L-glutamate(3-) <-> N-succinyl-L-glutamic 5-semialdehyde(2-) + H2O + NAD(+)  (intracellular)
   Genes: MetaCyc_GJX7_1049_MONOMER

33. L-proline:(acceptor) oxidoreductase, EC 1.5.99.8
   H(+) + AH2 + (S)-1-pyrroline-5-carboxylate <-> L-proline + an oxidized electron acceptor  (intracellular)
   Genes: SH1157 or SH1413

34. L-Arginine,NADPH:oxygen oxidoreductase (nitric-oxide-forming), EC 1.14.13.165, 1.14.13.39
   4 H2O + 2 L-citrulline zwitterion + 2 nitric oxide + 3 NADP(+) <-> H(+) + 4 dioxygen + 3 NADPH + 2 L-argininium(1+)  (intracellular)
   Genes: SH1038 or SH0367

35. 2-(Nomega-L-arginino)succinate arginine-lyase (fumarate-forming), EC 4.3.2.1
   L-argininium(1+) + fumarate(2-) <-> (N(omega)-L-arginino)succinate(1-)  (intracellular)
   Genes: SH1990 or MetaCyc_GJX7_2047_MONOMER

36. L-Glutamate:NADP+ oxidoreductase (deaminating), EC 1.4.1.13, 1.4.1.2, 1.4.1.3, 1.4.1.4
   H2O + NADP(+) + L-glutamate <-> H(+) + NH4(+) + 2-oxoglutarate + NADPH  (intracellular)
   Genes: SH1992 or SH2539 or SH2540 or MetaCyc_GJX7_2615_MONOMER or MetaCyc_GJX7_2614_MONOMER

37. N2-Acetyl-L-ornithine:2-oxoglutarate aminotransferase, EC 2.6.1.11
   2-oxoglutarate + N(2)-acetyl-L-ornithine zwitterion <-> 2-acetamido-5-oxopentanoate + L-glutamate  (intracellular)
   Genes: MetaCyc_GJX7_2050_MONOMER

38. N-acetyl-L-glutamate-5-semialdehyde:NADP+ 5-oxidoreductase (phosphrylating), EC 1.2.1.38
   H(+) + N-acetyl-L-gamma-glutamyl phosphate(3-) + NADPH <-> 2-acetamido-5-oxopentanoate + NADP(+) + phosphate  (intracellular)

39. acetyl-CoA:L-glutamate N-acetyltransferase, EC 2.1.4.1, 2.3.1.1
   H(+) + CoA + N-acetyl-L-glutamate(2-) <-> acetyl-CoA(4-) + L-glutamate  (intracellular)
   Genes: MetaCyc_GJX7_2047_MONOMER

40. acetyl-CoA:putrescine N-acetyltransferase, EC 2.3.1.57
   H(+) + N-acetylputrescinium + CoA <-> putrescine + acetyl-CoA(4-)  (intracellular)
   Genes: SH2531

41. N-Acetylputrescine acetylhydrolase, EC 3.5.1.62
   putrescine + acetate <-> N-acetylputrescinium + H2O  (intracellular)
   Genes: SH2531

42. N-acetyl-L-citrulline amidohydrolase, EC 3.5.1.16, 3.5.1.-
   H2O + N-acetyl-L-citrullinate <-> L-citrulline zwitterion + acetate  (intracellular)
   Genes: SH0586 or MetaCyc_GJX7_588_MONOMER

43. R03314
   H(+) + H2O + (S)-1-pyrroline-5-carboxylate <-> L-glutamic 5-semialdehyde zwitterion  (intracellular)

44. ATP:N-acetyl-L-glutamate 5-phosphotransferase, EC 2.7.2.8
   ATP + N-acetyl-L-glutamate(2-) <-> N-acetyl-L-gamma-glutamyl phosphate(3-) + ADP  (intracellular)

Genes: SH0259, MetaCyc_GJX7_261_MONOMER, SH1989, MetaCyc_GJX7_2046_MONOMER, SH1990, MetaCyc_GJX7_2047_MONOMER, SH1992, SH2539, SH2540, MetaCyc_GJX7_2049_MONOMER, SH1600, SH0500, MetaCyc_GJX7_502_MONOMER, SH0258, MetaCyc_GJX7_260_MONOMER, SH0586, MetaCyc_GJX7_588_MONOMER, SH1993, MetaCyc_GJX7_2050_MONOMER, SH1413, SH1157, SH1172, SH2651, SH1038, SH0547, SH0913, SH1033, SH2531, MetaCyc_GJX7_1049_MONOMER, SH0367, MetaCyc_GJX7_369_MONOMER, SH2453, MetaCyc_GJX7_2511_MONOMER, MetaCyc_GJX7_2615_MONOMER, MetaCyc_GJX7_385_MONOMER, MetaCyc_GJX7_1765_MONOMER, MetaCyc_GJX7_1766_MONOMER, MetaCyc_GJX7_2614_MONOMER

Subsystem: Arginine and proline metabolism